Fluorobenzoate degradation in Klebsiella pneumoniae subsp pneumoniae WGLW2
Subsystem of AGORA2 Klebsiella pneumoniae subsp pneumoniae WGLW2, a genome-scale metabolic model of Klebsiella pneumoniae subsp pneumoniae WGLW2, version 2.01. It holds 5 reactions and 3 genes.
Reactions are grouped by the subsystem they have in other AGORA2 strains.

- 3-Fluorocyclohexadiene-cis,cis-1,2-diol-1-carboxylate + NAD+ => 3-Fluorocatechol + CO2 + NADH in the cytoplasm. 3-fluorocyclohexadiene-cis,cis-1,2-diol-1-carboxylate:NAD+oxidoreductase (decarboxylating), encoded by WP_002893888.1.
- 3-Fluorocatechol + O2 <=> 2-Fluoro-cis,cis-muconate + 2 H+ in the cytoplasm. 3-fluorocatechol:oxygen 1,2-oxidoreductase, encoded by WP_004175986.1 or HMPREF1306_RS14260.
- 4-Fluorocyclohexadiene-cis,cis-1,2-diol-1-carboxylate + NAD+ <=> 4-Fluorocatechol + CO2 + NADH in the cytoplasm. 4-fluorocyclohexadiene-cis,cis-1,2-diol-1-carboxylate:NAD+oxidoreductase (decarboxylating), encoded by WP_002893888.1.
- 4-Fluorocatechol + O2 <=> 3-Fluoro-cis,cis-muconate + 2 H+ in the cytoplasm. 4-fluorocatechol:oxygen 1,2-oxidoreductase, encoded by WP_004175986.1 or HMPREF1306_RS14260.
- 5-Fluorocyclohexadiene-cis,cis-1,2-diol-1-carboxylate + NAD+ <=> 4-Fluorocatechol + CO2 + NADH in the cytoplasm. 5-Fluorocyclohexadiene-cis,cis-1,2-diol-1-carboxylate:NAD+oxidoreductase (decarboxylating), encoded by WP_002893888.1.